Oxidative Phosphorylation in Escherichia coli str. K-12 substr. MG1655
Subsystem of galaerobicNH4 (SBRG/MetPath), a genome-scale metabolic model of Escherichia coli str. K-12 substr. MG1655. It holds 52 reactions and 99 genes.

1. ATP synthase (four protons for one ATP) (periplasm) (ATPS4rpp), EC 3.6.3.14
   ADP [cytosol] + Phosphate [cytosol] + 4 H+ [periplasm] <=> ATP [cytosol] + 3 H+ [cytosol] + H2O [cytosol]
   Genes: ((atpF [b3736] and atpE [b3737] and atpB [b3738]) and (atpC [b3731] and atpD [b3732] and atpG [b3733] and atpA [b3734] and atpH [b3735]) and atpI [b3739]) or ((atpF [b3736] and atpE [b3737] and atpB [b3738]) and (atpC [b3731] and atpD [b3732] and atpG [b3733] and atpA [b3734] and atpH [b3735]))

2. Gamma-butyrobetainyl-CoA: carnitine CoA transferase (CRNBTCT), EC 2.8.3.21
   Gamma-butyrobetainyl-CoA + L-Carnitine <=> L-Carnitinyl-CoA + Gamma-butyrobetaine  (cytosol)
   Genes: caiB [b0038]

3. Carnitine-CoA racemase (CRNCAR), EC 5.1.1
   L-Carnitinyl-CoA <=> D-carnitinyl-CoA  (cytosol)
   Genes: caiD [b0036]

4. Crotonobetainyl-CoA: carnitine CoA transferase (CRNCBCT), EC 2.8.3.21
   L-Carnitine + Crotonobetainyl-CoA <=> L-Carnitinyl-CoA + Crotonobetaine  (cytosol)
   Genes: caiB [b0038]

5. Carnityl-CoA dehydratse (CRNCDH), EC 4.2.1.149
   L-Carnitinyl-CoA <=> Crotonobetainyl-CoA + H2O  (cytosol)
   Genes: caiD [b0036]

6. Crotonobetaine-CoA Ligase (CTBTCAL2)
   ATP + CoA + Crotonobetaine => ADP + Crotonobetainyl-CoA + Phosphate  (cytosol)
   Genes: caiC [b0037]

7. Carnitine-CoA Ligase (CRNCAL2)
   ATP + CoA + L-Carnitine => ADP + L-Carnitinyl-CoA + Phosphate  (cytosol)
   Genes: caiC [b0037]

8. D-Carnitine-CoA Ligase (CRNDCAL2)
   ATP + CoA + D-Carnitine => ADP + D-carnitinyl-CoA + Phosphate  (cytosol)
   Genes: caiC [b0037]

9. Cytochrome oxidase bd (ubiquinol-8: 2 protons) (periplasm) (CYTBDpp)
   2 H+ [cytosol] + 0.5 O2 [cytosol] + Ubiquinol-8 [cytosol] => H2O [cytosol] + Ubiquinone-8 [cytosol] + 2 H+ [periplasm]
   Genes: (appC [b0978] and appB [b0979]) or (cydA [b0733] and cydB [b0734])

10. Cytochrome oxidase bo3 (ubiquinol-8: 4 protons) (periplasm) (CYTBO3_4pp)
   4 H+ [cytosol] + 0.5 O2 [cytosol] + Ubiquinol-8 [cytosol] => H2O [cytosol] + Ubiquinone-8 [cytosol] + 4 H+ [periplasm]
   Genes: cyoD [b0429] and cyoC [b0430] and cyoB [b0431] and cyoA [b0432]

11. Formate dehydrogenase (quinone-8) (periplasm) (FDH4pp)
   2 H+ [cytosol] + Ubiquinone-8 [cytosol] + Formate [periplasm] => Ubiquinol-8 [cytosol] + CO2 [periplasm] + H+ [periplasm]
   Genes: (fdoI [b3892] and fdoH [b3893] and fdoG [b3894]) or (fdnG [b1474] and fdnH [b1475] and fdnI [b1476])

12. Glycerol-3-phosphate dehydrogenase (ubiquinone-8) (G3PD5)
   Glycerol 3-phosphate + Ubiquinone-8 => Dihydroxyacetone phosphate + Ubiquinol-8  (cytosol)
   Genes: (glpA [b2241] and glpB [b2242] and glpC [b2243]) or glpD [b3426]

13. Glucose dehydrogenase (ubiquinone-8 as acceptor) (periplasm) (GLCDpp)
   Ubiquinone-8 [cytosol] + D-Glucose [periplasm] + H2O [periplasm] => Ubiquinol-8 [cytosol] + D-Gluconate [periplasm] + H+ [periplasm]
   Genes: gcd [b0124] or yliI [b0837]

14. Hydrogenase (ubiquinone-8: 2 protons) (periplasm) (HYD1pp)
   2 H+ [cytosol] + H2 [cytosol] + Ubiquinone-8 [cytosol] => Ubiquinol-8 [cytosol] + 2 H+ [periplasm]
   Genes: (hyaA [b0972] and hyaB [b0973] and hyaC [b0974]) or (hybC [b2994] and hybB [b2995] and hybA [b2996] and hybO [b2997]) or (hycG [b2719] and hycF [b2720] and hycE [b2721] and hycD [b2722] and hycC [b2723] and hycB [b2724])

15. L-Lactate dehydrogenase (ubiquinone) (L_LACD2), EC 1.1.2.3
   L-Lactate + Ubiquinone-8 => Pyruvate + Ubiquinol-8  (cytosol)
   Genes: lldD [b3605] or (ykgE [b0306] and ykgF [b0307] and ykgG [b0308])

16. Pyruvate oxidase (POX)
   H2O + Pyruvate + Ubiquinone-8 => Acetate + CO2 + Ubiquinol-8  (cytosol)
   Genes: poxB [b0871]

17. D-lactate dehydrogenase (LDH_D2)
   D-Lactate + Ubiquinone-8 => Pyruvate + Ubiquinol-8  (cytosol)
   Genes: dld [b2133]

18. NADH dehydrogenase (ubiquinone-8 & 3 protons) (periplasm) (NADH16pp), EC 1.6.5.3
   4 H+ [cytosol] + NADH [cytosol] + Ubiquinone-8 [cytosol] => NAD+ [cytosol] + Ubiquinol-8 [cytosol] + 3 H+ [periplasm]
   Genes: nuoN [b2276] and nuoM [b2277] and nuoL [b2278] and nuoK [b2279] and nuoJ [b2280] and nuoI [b2281] and nuoH [b2282] and nuoG [b2283] and nuoF [b2284] and nuoE [b2285] and nuoC [b2286] and nuoB [b2287] and nuoA [b2288]

19. NADH dehydrogenase (ubiquinone-8 ) (NADH5)
   H+ + NADH + Ubiquinone-8 => NAD+ + Ubiquinol-8  (cytosol)
   Genes: ndh [b1109]

20. NADPH Quinone Reductase (Ubiquinone-8) (NADPHQR2)
   H+ + NADPH + Ubiquinone-8 => NADP+ + Ubiquinol-8  (cytosol)
   Genes: mdaB [b3028]

21. NAD transhydrogenase (NADTRHD), EC 1.6.1.1, 1.6.1.2, 1.6.1.3
   NAD+ + NADPH => NADH + NADP+  (cytosol)
   Genes: sthA [b3962] or (pntB [b1602] and pntA [b1603])

22. Nitrate reductase (Ubiquinol-8) (periplasm) (NO3R1pp)
   2 H+ [cytosol] + Nitrate [cytosol] + Ubiquinol-8 [cytosol] => H2O [cytosol] + Nitrite [cytosol] + Ubiquinone-8 [cytosol] + 2 H+ [periplasm]
   Genes: (narV [b1465] and narW [b1466] and narY [b1467] and narZ [b1468]) or (narG [b1224] and narH [b1225] and narJ [b1226] and narI [b1227])

23. Nitrite Reductase (NADH) (NTRIR2x), EC 1.7.1.15, 1.7.1.4
   5 H+ + 3 NADH + Nitrite => 2 H2O + 3 NAD+ + Ammonium  (cytosol)
   Genes: nirB [b3365] and nirD [b3366]

24. Polyphosphate kinase (PPK2r)
   ATP + Diphosphate <=> ADP + Inorganic triphosphate  (cytosol)
   Genes: ppk [b2501]

25. Polyphosphate kinase (PPKr)
   ATP + Phosphate <=> ADP + Diphosphate  (cytosol)
   Genes: ppk [b2501]

26. Quinol monooxygenase (Ubiquinol-8) (QMO2)
   2 O2 + Ubiquinol-8 => 2 H+ + 2 Superoxide anion + Ubiquinone-8  (cytosol)
   Genes: ygiN [b3029]

27. Succinate dehydrogenase (irreversible) (SUCDi)
   Ubiquinone-8 + Succinate => Fumarate + Ubiquinol-8  (cytosol)
   Genes: sdhC [b0721] and sdhD [b0722] and sdhA [b0723] and sdhB [b0724]

28. NAD(P) transhydrogenase (periplasm) (THD2pp), EC 1.6.1.1
   NADH [cytosol] + NADP+ [cytosol] + 2 H+ [periplasm] => 2 H+ [cytosol] + NAD+ [cytosol] + NADPH [cytosol]
   Genes: pntB [b1602] and pntA [b1603]

29. Thioredoxin reductase (NADPH) (TRDR), EC 1.6.4.5, 1.8.1.9
   H+ + NADPH + Oxidized thioredoxin => NADP+ + Reduced thioredoxin  (cytosol)
   Genes: (trxA [b3781] and trxB [b0888]) or (trxB [b0888] and trxC [b2582])

30. Cytochrome oxidase bd (menaquinol-8: 2 protons) (periplasm) (CYTBD2pp)
   2 H+ [cytosol] + Menaquinol 8 [cytosol] + 0.5 O2 [cytosol] => H2O [cytosol] + Menaquinone 8 [cytosol] + 2 H+ [periplasm]
   Genes: appC [b0978] and appB [b0979]

31. Formate Dehydrogenase (menaquinone-8) (periplasm) (FDH5pp)
   2 H+ [cytosol] + Menaquinone 8 [cytosol] + Formate [periplasm] => Menaquinol 8 [cytosol] + CO2 [periplasm] + H+ [periplasm]
   Genes: (fdnG [b1474] and fdnH [b1475] and fdnI [b1476]) or (fdoI [b3892] and fdoH [b3893] and fdoG [b3894])

32. Dimethyl sulfoxide reductase (Menaquinol 8) (DMSOR1)
   Dimethyl sulfoxide + Menaquinol 8 => Dimethyl sulfide + H2O + Menaquinone 8  (cytosol)
   Genes: (ynfE [b1587] and ynfF [b1588] and ynfG [b1589] and ynfH [b1590]) or (dmsA [b0894] and dmsB [b0895] and dmsC [b0896])

33. Glycerol-3-phosphate dehydrogenase (menaquinone-8) (G3PD6)
   Glycerol 3-phosphate + Menaquinone 8 => Dihydroxyacetone phosphate + Menaquinol 8  (cytosol)
   Genes: glpA [b2241] and glpB [b2242] and glpC [b2243]

34. Dimethyl sulfoxide reductase (Menaquinol 8) (periplasm) (DMSOR1pp)
   Menaquinol 8 [cytosol] + Dimethyl sulfoxide [periplasm] => Menaquinone 8 [cytosol] + Dimethyl sulfide [periplasm] + H2O [periplasm]
   Genes: torZ [b1872] and torY [b1873]

35. Hydrogenase (menaquinone8: 2 protons) (periplasm) (HYD2pp)
   2 H+ [cytosol] + H2 [cytosol] + Menaquinone 8 [cytosol] => Menaquinol 8 [cytosol] + 2 H+ [periplasm]
   Genes: (hyaA [b0972] and hyaB [b0973] and hyaC [b0974]) or (hybC [b2994] and hybB [b2995] and hybA [b2996] and hybO [b2997])

36. Nitrate reductase (Menaquinol-8) (periplasm) (NO3R2pp)
   2 H+ [cytosol] + Menaquinol 8 [cytosol] + Nitrate [cytosol] => H2O [cytosol] + Menaquinone 8 [cytosol] + Nitrite [cytosol] + 2 H+ [periplasm]
   Genes: (narV [b1465] and narW [b1466] and narY [b1467] and narZ [b1468]) or (narG [b1224] and narH [b1225] and narJ [b1226] and narI [b1227])

37. L-Lactate dehydrogenase (menaquinone) (L_LACD3), EC 1.1.2.3
   L-Lactate + Menaquinone 8 => Menaquinol 8 + Pyruvate  (cytosol)
   Genes: lldD [b3605] or (ykgE [b0306] and ykgF [b0307] and ykgG [b0308])

38. Quinol monooxygenase (menaquinol 8) (QMO3)
   Menaquinol 8 + 2 O2 => 2 H+ + Menaquinone 8 + 2 Superoxide anion  (cytosol)
   Genes: ygiN [b3029]

39. NADH dehydrogenase (menaquinone-8 & 0 protons) (NADH10)
   H+ + Menaquinone 8 + NADH => Menaquinol 8 + NAD+  (cytosol)
   Genes: ndh [b1109]

40. Trimethylamine N-oxide reductase (menaquinol 8) (TMAOR1)
   H+ + Menaquinol 8 + Trimethylamine N-oxide => H2O + Menaquinone 8 + Trimethylamine  (cytosol)
   Genes: (dmsA [b0894] and dmsB [b0895] and dmsC [b0896]) or (ynfE [b1587] and ynfF [b1588] and ynfG [b1589] and ynfH [b1590])

41. NADH dehydrogenase (menaquinone-8 & 3 protons) (periplasm) (NADH17pp), EC 1.6.5.3
   4 H+ [cytosol] + Menaquinone 8 [cytosol] + NADH [cytosol] => Menaquinol 8 [cytosol] + NAD+ [cytosol] + 3 H+ [periplasm]
   Genes: nuoN [b2276] and nuoM [b2277] and nuoL [b2278] and nuoK [b2279] and nuoJ [b2280] and nuoI [b2281] and nuoH [b2282] and nuoG [b2283] and nuoF [b2284] and nuoE [b2285] and nuoC [b2286] and nuoB [b2287] and nuoA [b2288]

42. Trimethylamine N-oxide reductase (menaquinol 8) (periplasm) (TMAOR1pp)
   Menaquinol 8 [cytosol] + H+ [periplasm] + Trimethylamine N-oxide [periplasm] => Menaquinone 8 [cytosol] + H2O [periplasm] + Trimethylamine [periplasm]
   Genes: (torC [b0996] and torA [b0997]) or (torZ [b1872] and torY [b1873])

43. NADPH Quinone Reductase (Menaquinone-8) (NADPHQR3)
   H+ + Menaquinone 8 + NADPH => Menaquinol 8 + NADP+  (cytosol)
   Genes: mdaB [b3028]

44. Dimethyl sulfoxide reductase (Demethylmenaquinol 8) (DMSOR2)
   2-Demethylmenaquinol 8 + Dimethyl sulfoxide => 2-Demethylmenaquinone 8 + Dimethyl sulfide + H2O  (cytosol)
   Genes: dmsA [b0894] and dmsB [b0895] and dmsC [b0896]

45. Glycerol-3-phosphate dehydrogenase (demethylmenaquinone-8) (G3PD7), EC 1.1.99.5
   2-Demethylmenaquinone 8 + Glycerol 3-phosphate => 2-Demethylmenaquinol 8 + Dihydroxyacetone phosphate  (cytosol)
   Genes: glpA [b2241] and glpB [b2242] and glpC [b2243]

46. Dimethyl sulfoxide reductase (Demethylmenaquinol 8) (periplasm) (DMSOR2pp)
   2-Demethylmenaquinol 8 [cytosol] + Dimethyl sulfoxide [periplasm] => 2-Demethylmenaquinone 8 [cytosol] + Dimethyl sulfide [periplasm] + H2O [periplasm]
   Genes: torZ [b1872] and torY [b1873]

47. Hydrogenase (Demethylmenaquinone-8: 2 protons) (periplasm) (HYD3pp), EC 1.18.99.1
   2-Demethylmenaquinone 8 [cytosol] + 2 H+ [cytosol] + H2 [cytosol] => 2-Demethylmenaquinol 8 [cytosol] + 2 H+ [periplasm]
   Genes: (hyaA [b0972] and hyaB [b0973] and hyaC [b0974]) or (hybC [b2994] and hybB [b2995] and hybA [b2996] and hybO [b2997])

48. Trimethylamine N-oxide reductase (demethylmenaquinol 8) (TMAOR2)
   2-Demethylmenaquinol 8 + H+ + Trimethylamine N-oxide => 2-Demethylmenaquinone 8 + H2O + Trimethylamine  (cytosol)
   Genes: dmsA [b0894] and dmsB [b0895] and dmsC [b0896]

49. NADH dehydrogenase (demethylmenaquinone-8 & 3 protons) (periplasm) (NADH18pp), EC 1.6.5.3
   2-Demethylmenaquinone 8 [cytosol] + 4 H+ [cytosol] + NADH [cytosol] => 2-Demethylmenaquinol 8 [cytosol] + NAD+ [cytosol] + 3 H+ [periplasm]
   Genes: nuoN [b2276] and nuoM [b2277] and nuoL [b2278] and nuoK [b2279] and nuoJ [b2280] and nuoI [b2281] and nuoH [b2282] and nuoG [b2283] and nuoF [b2284] and nuoE [b2285] and nuoC [b2286] and nuoB [b2287] and nuoA [b2288]

50. Trimethylamine N-oxide reductase (demethylmenaquinol 8) (periplasm) (TMAOR2pp)
   2-Demethylmenaquinol 8 [cytosol] + H+ [periplasm] + Trimethylamine N-oxide [periplasm] => 2-Demethylmenaquinone 8 [cytosol] + H2O [periplasm] + Trimethylamine [periplasm]
   Genes: (torC [b0996] and torA [b0997]) or (torZ [b1872] and torY [b1873])

51. NADH dehydrogenase (demethylmenaquinone-8 & 0 protons) (NADH9)
   2-Demethylmenaquinone 8 + H+ + NADH => 2-Demethylmenaquinol 8 + NAD+  (cytosol)
   Genes: ndh [b1109]

52. NADPH Quinone Reductase (2-Demethylmenaquinone-8) (NADPHQR4)
   2-Demethylmenaquinone 8 + H+ + NADPH => 2-Demethylmenaquinol 8 + NADP+  (cytosol)
   Genes: mdaB [b3028]